One subsystem of AGORA2 Escherichia coli 90 0091, a genome-scale metabolic model of Escherichia coli 90 0091, version 2.01: 39 reactions and 37 genes.

1. R07384
   CMP + 2 H+ + Plasmenylethanolamine <-> 1-Alkenyl-2-acylglycerol + CDP-ethanolamine(1-)  (cytosol)
   Genes: BC08_RS01940 or WP_000964134.1

2. Ethanolamine ammonia-lyase, EC 4.3.1.7
   Ethanolamine -> Acetaldehyde + Ammonium  (cytosol)
   Genes: (WP_000769961.1 or BC08_RS19145) or (WP_000372370.1 or BC08_RS19140) or (BC08_RS09810 or WP_000423729.1)

3. Ethanolamine phosphorylase, EC 4.99.1.-
   Ethanolamine + phosphate -> (2-Aminoethyl)phosphonate + Hydrogen peroxide  (cytosol)
   Genes: BC08_RS23875

4. glucosamine-1-phosphate N-acetyltransferase, EC 2.3.1.157
   Acetyl-CoA + D-Glucosamine 1-phosphate -> N-Acetyl-D-glucosamine 1-phosphate + CoA + H+  (cytosol)
   Genes: 1005400.3.4907_5_4.peg

5. glutamine synthetase (uaaAgld), EC 6.3.1.2
   ATP + Ammonium + Undecaprenyl-diphospho-N-acetylmuramoyl-(N-acetylglucosamine)-L-alanyl-D-glutamyl-L-lysyl-D-alanyl-D-alanine -> ADP + H+ + phosphate + Undecaprenyl-diphospho-N-acetylmuramoyl-(N-acetylglucosamine)-L-alanyl-D-glutaminyl-L-lysyl-D-alanyl-D-alanine  (cytosol)
   Genes: BC08_RS26905

6. 3-hydroxybutyryl-CoA dehydrogenase, EC 1.1.1.157
   3-hydroxyadipyl-CoA + NAD+ -> 2 H+ + NADH + 3-Oxoadipyl-CoA  (cytosol)

7. Hexadecanoyl(palmitoyl)-glycerol-3-phosphate O-acyltransferase
   Glycerol 3-phosphate + fa6coa,Iso-C16:0 CoA Isohexadecanoyl-CoA <-> 1-hexadecanoyl-sn-glycerol 3-phosphate + CoA  (cytosol)
   Genes: (BC08_RS27920 or WP_001272796.1) or (BC08_RS22395 and BC08_RS08985)

8. phosphoglucosamine mutase, EC 5.4.2.10
   D-Glucosamine 1-phosphate <-> D-Glucosamine 6-phosphate  (cytosol)
   Genes: 1005400.3.4259_3.peg

9. Stearoyl-glycerol-3-phosphate O-acyltransferase
   Glycerol 3-phosphate + Stearoyl-CoA (n-C18:0CoA) -> 1-octadecanoyl-sn-glycerol 3-phosphate + CoA  (cytosol)
   Genes: (BC08_RS27920 or WP_001272796.1) or (BC08_RS08985 and BC08_RS22395)

10. Tetradecanoyl-CoA(myristoyl)-glycerol-3-phosphate O-acyltransferase
   Glycerol 3-phosphate + Tetradecanoyl-CoA (n-C14:0CoA) <-> 1-tetradecanoyl-sn-glycerol 3-phosphate + CoA  (cytosol)
   Genes: (BC08_RS27920 or WP_001272796.1) or (BC08_RS22395 and BC08_RS08985)

11. dTDP-4-amino-4,6-dideoxy-D-glucose transaminase, EC 2.6.1.59
   dTDP-4-dehydro-6-deoxy-alpha-D-glucose(2-) + L-glutamate -> 2-Oxoglutarate + dTDP-4-amino-4,6-dideoxy-D-galactose  (cytosol)
   Genes: BC08_RS26540

12. dTDP-4-amino-4,6-dideoxy-D-glucose acetyltransferase, EC 2.3.1.210
   Acetyl-CoA + dTDP-4-amino-4,6-dideoxy-D-galactose -> CoA + dTDP-4-acetamido-4,6-dideoxy-D-galactose + H+  (cytosol)
   Genes: BC08_RS26535

13. DTDP-4-Dehydrorhamnose 3, 5-Epimerase, EC 5.1.3.13
   dTDP-4-dehydro-6-deoxy-alpha-D-glucose(2-) -> dTDP-4-dehydro-6-deoxy-L-mannose(2-)  (cytosol)

14. myristoyl-lipoteichoic acid synthesis (n=24), linked, N-acetylglucosamine substituted, EC 2.7.8.-
   Myristoyllipoteichoic acid (n=24), linked, unsubstituted + 24 UDP-N-acetyl-alpha-D-glucosamine(2-) <-> 24 H+ + Myristoyllipoteichoic acid (n=24), linked, N-acetyl-D-glucosamine + 24 UDP  (cytosol)
   Genes: BC08_RS26505

15. palmitoyl-lipoteichoic acid synthesis (n=24), linked, N-acetylglucosamine substituted, EC 2.7.8.-
   Palmitoyllipoteichoic acid (n=24), linked, unsubstituted + 24 UDP-N-acetyl-alpha-D-glucosamine(2-) <-> 24 H+ + Palmitoyllipoteichoic acid (n=24), linked, N-acetyl-D-glucosamine + 24 UDP  (cytosol)
   Genes: BC08_RS26505

16. stearoyl-lipoteichoic acid synthesis (n=24), linked, N-acetylglucosamine substituted, EC 2.7.8.-
   Stearoyllipoteichoic acid (n=24), linked, unsubstituted + 24 UDP-N-acetyl-alpha-D-glucosamine(2-) <-> 24 H+ + Stearoyllipoteichoic acid (n=24), linked, N-acetyl-D-glucosamine + 24 UDP  (cytosol)
   Genes: BC08_RS26505

17. anteisopentadecanoyl-lipoteichoic acid synthesis (n=24), linked, N-acetylglucosamine substituted, EC 2.7.8.-
   Anteisopentadecanoyllipoteichoic acid (n=24), linked, unsubstituted + 24 UDP-N-acetyl-alpha-D-glucosamine(2-) <-> Anteisopentadecanoyllipoteichoic acid (n=24), linked, N-acetyl-D-glucosamine + 24 H+ + 24 UDP  (cytosol)
   Genes: BC08_RS26505

18. anteisoheptadecanoyl-lipoteichoic acid synthesis (n=24), linked, N-acetylglucosamine substituted, EC 2.7.8.-
   Anteisoheptadecanoyllipoteichoic acid (n=24), linked, unsubstituted + 24 UDP-N-acetyl-alpha-D-glucosamine(2-) <-> Anteisoheptadecanoyllipoteichoic acid (n=24), linked, N-acetyl-D-glucosamine + 24 H+ + 24 UDP  (cytosol)
   Genes: BC08_RS26505

19. isotetradecanoyl-lipoteichoic acid synthesis (n=24), linked, N-acetylglucosamine substituted, EC 2.7.8.-
   Isotetradecanoyllipoteichoic acid (n=24), linked, unsubstituted + 24 UDP-N-acetyl-alpha-D-glucosamine(2-) <-> 24 H+ + Isotetradecanoyllipoteichoic acid (n=24), linked, N-acetyl-D-glucosamine + 24 UDP  (cytosol)
   Genes: BC08_RS26505

20. isopentadecanoyl-lipoteichoic acid synthesis (n=24), linked, N-acetylglucosamine substituted, EC 2.7.8.-
   Isopentadecanoyllipoteichoic acid (n=24), linked, unsubstituted + 24 UDP-N-acetyl-alpha-D-glucosamine(2-) <-> 24 H+ + Isopentadecanoyllipoteichoic acid (n=24), linked, N-acetyl-D-glucosamine + 24 UDP  (cytosol)
   Genes: BC08_RS26505

21. isohexadecanoyl-lipoteichoic acid synthesis (n=24), linked, N-acetylglucosamine substituted, EC 2.7.8.-
   Isohexadecanoyllipoteichoic acid (n=24), linked, unsubstituted + 24 UDP-N-acetyl-alpha-D-glucosamine(2-) <-> 24 H+ + Isohexadecanoyllipoteichoic acid (n=24), linked, N-acetyl-D-glucosamine + 24 UDP  (cytosol)
   Genes: BC08_RS26505

22. isoheptadecanoyl-lipoteichoic acid synthesis (n=24), linked, N-acetylglucosamine substituted, EC 2.7.8.-
   Isoheptadecanoyllipoteichoic acid (n=24), linked, unsubstituted + 24 UDP-N-acetyl-alpha-D-glucosamine(2-) <-> 24 H+ + Isoheptadecanoyllipoteichoic acid (n=24), linked, N-acetyl-D-glucosamine + 24 UDP  (cytosol)
   Genes: BC08_RS26505

23. UDP-N-acetylenolpyruvoylglucosamine reductase, EC 1.1.1.158
   H+ + NADPH + UDP-N-acetyl-3-O-(1-carboxyvinyl)-D-glucosamine -> NADP+ + UDP-N-acetylmuramate  (cytosol)
   Genes: WP_001016661.1 or BC08_RS27510

24. UDP-N-acetylmuramoyl-L-alanine synthetase, EC 6.3.2.8
   L-alanine + ATP + UDP-N-acetylmuramate -> ADP + H+ + phosphate + UDP-N-acetylmuramoyl-L-alanine  (cytosol)
   Genes: BC08_RS01960 or (WP_000044848.1 or WP_000919231.1)

25. UDP-N-acetylmuramoyl-L-alanyl-D-glutamate synthetase, EC 6.3.2.9
   ATP + D-Glutamate + UDP-N-acetylmuramoyl-L-alanine -> ADP + H+ + phosphate + UDP-N-acetylmuramoyl-L-alanyl-D-glutamate  (cytosol)
   Genes: BC08_RS01945

26. UDP-N-acetylmuramoyl-L-alanyl-D-glutamate:L-lysine ligase
   ATP + L-lysine + UDP-N-acetylmuramoyl-L-alanyl-D-glutamate <-> ADP + H+ + phosphate + UDP-N-acetylmuramoyl-L-alanyl-alpha-D-glutamyl-L-lysine  (cytosol)
   Genes: WP_000192748.1 or BC08_RS21585

27. UDP-N-acetylmuramoyl-L-alanyl-D-glutamyl-meso-2,6-diaminopimelate synthetase, EC 6.3.2.13
   meso-2,6-Diaminoheptanedioate + ATP + UDP-N-acetylmuramoyl-L-alanyl-D-glutamate -> ADP + H+ + phosphate + UDP-N-acetylmuramoyl-L-alanyl-D-gamma-glutamyl-meso-2,6-diaminopimelate  (cytosol)
   Genes: BC08_RS01930

28. UDP-N-acetylmuramoyl-L-alanyl-D-glutamyl-meso-2,6-diaminopimeloyl-D-alanyl-D-alanine synthetase, EC 6.3.2.15
   D-Alanyl-D-alanine + ATP + UDP-N-acetylmuramoyl-L-alanyl-D-gamma-glutamyl-meso-2,6-diaminopimelate -> ADP + H+ + phosphate + UDP-N-acetylmuramoyl-L-alanyl-D-glutamyl-meso-2,6-diaminopimeloyl-D-alanyl-D-alanine  (cytosol)

29. phospho-N-acetylmuramoyl-pentapeptide-transferase (meso-2,6-diaminopimelate), EC 2.7.8.13
   Undecaprenyl phosphate + UDP-N-acetylmuramoyl-L-alanyl-D-glutamyl-meso-2,6-diaminopimeloyl-D-alanyl-D-alanine -> Undecaprenyl-diphospho-N-acetylmuramoyl-L-alanyl-D-glutamyl-meso-2,6-diaminopimeloyl-D-alanyl-D-alanine + UMP  (cytosol)
   Genes: BC08_RS01940 or WP_000964134.1

30. UDP-N-acetylglucosamine-N-acetylmuramyl-(pentapeptide)pyrophosphoryl-undecaprenol N-acetylglucosamine transferase, EC 2.4.1.227
   UDP-N-acetyl-alpha-D-glucosamine(2-) + Undecaprenyl-diphospho-N-acetylmuramoyl-L-alanyl-D-glutamyl-meso-2,6-diaminopimeloyl-D-alanyl-D-alanine -> H+ + Undecaprenyl-diphospho-N-acetylmuramoyl-(N-acetylglucosamine)-L-ala-D-glu-meso-2,6-diaminopimeloyl-D-ala-D-ala + UDP  (cytosol)
   Genes: WP_001275836.1 or BC08_RS01955

31. glutamine synthetase (uaagmda), EC 6.3.1.2
   ATP + Ammonium + Undecaprenyl-diphospho-N-acetylmuramoyl-(N-acetylglucosamine)-L-ala-D-glu-meso-2,6-diaminopimeloyl-D-ala-D-ala -> ADP + H+ + phosphate + Undecaprenyl-diphospho-N-acetylmuramoyl-(N-acetylglucosamine)-L-alanyl-D-glutaminyl-meso-2,6-diaminopimeloyl-D-alanyl-D-alanine  (cytosol)
   Genes: BC08_RS26905

32. Peptidoglycan subunit synthesis
   Peptidoglycan polymer (n-1 subunits) + H+ + Undecaprenyl-diphospho-N-acetylmuramoyl-(N-acetylglucosamine)-L-ala-D-glu-meso-2,6-diaminopimeloyl-D-ala-D-ala -> Peptidoglycan polymer (n subunits) + CO2 + Undecaprenyl diphosphate  (cytosol)
   Genes: BC08_RS23975 or BC08_RS02260

33. undecaprenyl-diphosphatase, EC 3.6.1.27
   H2O + Undecaprenyl diphosphate -> H+ + phosphate + Undecaprenyl phosphate  (cytosol)
   Genes: WP_001281927.1 or WP_001301859.1 or BC08_RS22385

34. UDP-N-acetylglucosamine:undecaprenylphosphate N-acetylglucosamine -1-phosphate transferase, EC 2.7.8.33
   UDP-N-acetyl-alpha-D-glucosamine(2-) + Undecaprenyl phosphate -> UMP + Undecaprenyl diphospho N-acetyl-glucosamine  (cytosol)
   Genes: BC08_RS26505

35. phospho-N-acetylmuramoyl-pentapeptide-transferase (gamma-glutamate), EC 2.7.8.13
   UDP-N-acetylmuramoyl-L-alanyl-gamma-D-glutamyl-L-lysyl-D-alanyl-D-alanine + Undecaprenyl phosphate -> Undecaprenyl-diphospho-N-acetylmuramoyl-L-alanyl-gamma-D-glutamyl-L-lysyl-D-alanyl-D-alanine + UMP  (cytosol)
   Genes: WP_000964134.1 or BC08_RS01940

36. UDP-N-acetylglucosamine-N-acetylmuramyl-(pentapeptide)pyrophosphoryl-undecaprenol N-acetylglucosamine transferase, EC 2.4.1.227
   Undecaprenyl-diphospho-N-acetylmuramoyl-L-alanyl-gamma-D-glutamyl-L-lysyl-D-alanyl-D-alanine + UDP-N-acetyl-alpha-D-glucosamine(2-) -> H+ + Undecaprenyl-diphospho-N-acetylmuramoyl-(N-acetylglucosamine)-L-alanyl-gamma-D-glutamyl-L-lysyl-D-alanyl-D-alanine + UDP  (cytosol)
   Genes: BC08_RS01955 or WP_001275836.1

37. glutamine synthetase (uaaGgla), EC 6.3.1.2
   ATP + Ammonium + Undecaprenyl-diphospho-N-acetylmuramoyl-(N-acetylglucosamine)-L-alanyl-gamma-D-glutamyl-L-lysyl-D-alanyl-D-alanine -> ADP + H+ + phosphate + Undecaprenyl-diphospho-N-acetylmuramoyl-(N-acetylglucosamine)-L-alanyl-D-isoglutaminyl-L-lysyl-D-alanyl-D-alanine  (cytosol)
   Genes: BC08_RS26905

38. Undecaprenyl diphosphate synthase, EC 2.5.1.31
   Farnesyl diphosphate + 8 Isopentenyl diphosphate -> 8 Diphosphate + Undecaprenyl diphosphate  (cytosol)
   Genes: BC08_RS02375

39. URFGTT, EC 2.1.1.-
   2-Octaprenyl-6-methoxy-1,4-benzoquinone + S-Adenosyl-L-methionine -> 2-Octaprenyl-3-methyl-6-methoxy-1,4-benzoquinone + S-Adenosyl-L-homocysteine + H+  (cytosol)
   Genes: 1005400.3.5001_13.peg

Genes: BC08_RS26505, WP_000192748.1, BC08_RS21585, BC08_RS01940, WP_000964134.1, WP_000769961.1, BC08_RS19145, WP_000372370.1, BC08_RS19140, BC08_RS09810, WP_000423729.1, BC08_RS23875, 1005400.3.4907_5_4.peg, BC08_RS26905, BC08_RS27920, WP_001272796.1, BC08_RS22395, BC08_RS08985, BC08_RS23975, BC08_RS02260, 1005400.3.4259_3.peg, BC08_RS26535, BC08_RS26540, BC08_RS01930, BC08_RS01955, WP_001275836.1, BC08_RS01945, BC08_RS01960, WP_000044848.1, WP_000919231.1, WP_001016661.1, BC08_RS27510, WP_001281927.1, WP_001301859.1, BC08_RS22385, BC08_RS02375, 1005400.3.5001_13.peg

Subsystem: Cell wall biosynthesis